Transport, periplasmatic in Escherichia coli O104 H4 str 11 02281 (part 3 of 6)
Subsystem of AGORA2 Escherichia coli O104 H4 str 11 02281, a genome-scale metabolic model of Escherichia coli O104 H4 str 11 02281, version 2.01. It holds 1159 reactions.

379. Glucuronate transport in via proton symport cerivastatin-M1-glucuronide, periplasmatic (CVM1GLUCt2pp)
   cerivastatin-M1-glucuronide [periplasm] + H+ [periplasm] => cerivastatin-M1-glucuronide [cytosol] + H+ [cytosol]

380. cerivastatin-M23-glucuronide diffusion extracellular to periplasm (CVM23GLUCtex)
   cerivastatin-M23-glucuronide [extracellular space] <=> cerivastatin-M23-glucuronide [periplasm]

381. Glucuronate transport in via proton symport cerivastatin-M23-glucuronide, periplasmatic (CVM23GLUCt2pp)
   cerivastatin-M23-glucuronide [periplasm] + H+ [periplasm] => cerivastatin-M23-glucuronide [cytosol] + H+ [cytosol]

382. Cyanate diffusion extracellular to periplasm (CYNTtex)
   Cyanate [extracellular space] <=> Cyanate [periplasm]

383. Cyanate transport via proton symport, periplasmatic (CYNTt2pp)
   Cyanate [periplasm] + H+ [periplasm] => Cyanate [cytosol] + H+ [cytosol]

384. Cytidine diffusion extracellular to periplasm (CYTDtex)
   Cytidine [extracellular space] <=> Cytidine [periplasm]

385. cytidine transport in via proton symport, periplasmatic (CYTDt2pp)
   Cytidine [periplasm] + H+ [periplasm] => Cytidine [cytosol] + H+ [cytosol]

386. Cytidine Transport in via Sodium Symport, periplasmatic (CYTDt4pp)
   Cytidine [periplasm] + Sodium [periplasm] => Cytidine [cytosol] + Sodium [cytosol]

387. Clonazepam diffusion extracellular to periplasm (CZPtex)
   Clonazepam [extracellular space] <=> Clonazepam [periplasm]

388. Deaminated Amiodarone Glucuronide (M14) diffusion extracellular to periplasm (DAA_GLCtex)
   Deaminated Amiodarone Glucuronide (M14) [extracellular space] <=> Deaminated Amiodarone Glucuronide (M14) [periplasm]

389. Glucuronate transport in via proton symport Deaminated Amiodarone Glucuronide (M14), periplasmatic (DAA_GLCt2pp)
   Deaminated Amiodarone Glucuronide (M14) [periplasm] + H+ [periplasm] => Deaminated Amiodarone Glucuronide (M14) [cytosol] + H+ [cytosol]

390. beta-glucuronidase reaction product export Deaminated Amiodarone (M5), periplasmatic (DAAtepp)
   Deaminated Amiodarone (M5) [cytosol] => Deaminated Amiodarone (M5) [periplasm]

391. Deaminated Amiodarone (M5) diffusion extracellular to periplasm (DAAtex)
   Deaminated Amiodarone (M5) [extracellular space] <=> Deaminated Amiodarone (M5) [periplasm]

392. 2-deoxyadenosine diffusion extracellular to periplasm (DAD_2tex)
   2-deoxyadenosine [extracellular space] <=> 2-deoxyadenosine [periplasm]

393. deoxyadenosine transport in via proton symport reversible, periplasmatic (DADNt2rpp)
   2-deoxyadenosine [periplasm] + H+ [periplasm] <=> 2-deoxyadenosine [cytosol] + H+ [cytosol]

394. Diclofenac Acyl Glucuronide diffusion extracellular to periplasm (DCF_GLCtex)
   Diclofenac Acyl Glucuronide [extracellular space] <=> Diclofenac Acyl Glucuronide [periplasm]

395. Glucuronate transport in via proton symport Diclofenac Acyl Glucuronide, periplasmatic (DCF_GLCt2pp)
   Diclofenac Acyl Glucuronide [periplasm] + H+ [periplasm] => Diclofenac Acyl Glucuronide [cytosol] + H+ [cytosol]

396. beta-glucuronidase reaction product export Diclofenac, periplasmatic (DCFtepp)
   Diclofenac [cytosol] => Diclofenac [periplasm]

397. Diclofenac diffusion extracellular to periplasm (DCFtex)
   Diclofenac [extracellular space] <=> Diclofenac [periplasm]

398. deoxycholic acid diffusion extracellular to periplasm (DCHACtex)
   deoxycholic acid [extracellular space] <=> deoxycholic acid [periplasm]

399. Deoxycytidine diffusion extracellular to periplasm (DCYTtex)
   Deoxycytidine [extracellular space] <=> Deoxycytidine [periplasm]

400. deoxycytidine transport in via proton symport reversible, periplasmatic (DCYTt2rpp)
   Deoxycytidine [periplasm] + H+ [periplasm] <=> Deoxycytidine [cytosol] + H+ [cytosol]

401. Di-N-Desethylamiodarone Glucuronide Conjugate (DDEA_Glc)  diffusion extracellular to periplasm (DDEA_GLCtex)
   Di-N-Desethylamiodarone Glucuronide Conjugate (DDEA_Glc) [extracellular space] <=> Di-N-Desethylamiodarone Glucuronide Conjugate (DDEA_Glc) [periplasm]

402. Glucuronate transport in via proton symport Di-N-Desethylamiodarone Glucuronide Conjugate (DDEA_Glc), periplasmatic (DDEA_GLCt2pp)
   Di-N-Desethylamiodarone Glucuronide Conjugate (DDEA_Glc) [periplasm] + H+ [periplasm] => Di-N-Desethylamiodarone Glucuronide Conjugate (DDEA_Glc) [cytosol] + H+ [cytosol]

403. beta-glucuronidase reaction product export Di-N-Desethylamiodarone (DDEA), periplasmatic (DDEAtepp)
   Di-N-Desethylamiodarone (DDEA) [cytosol] => Di-N-Desethylamiodarone (DDEA) [periplasm]

404. Di-N-Desethylamiodarone (DDEA)  diffusion extracellular to periplasm (DDEAtex)
   Di-N-Desethylamiodarone (DDEA) [extracellular space] <=> Di-N-Desethylamiodarone (DDEA) [periplasm]

405. Desmethylastemozole Glucuronide diffusion extracellular to periplasm (DES_ASTZL_GLCtex)
   Desmethylastemozole Glucuronide [extracellular space] <=> Desmethylastemozole Glucuronide [periplasm]

406. Glucuronate transport in via proton symport Desmethylastemozole Glucuronide, periplasmatic (DES_ASTZL_GLCt2pp)
   Desmethylastemozole Glucuronide [periplasm] + H+ [periplasm] => Desmethylastemozole Glucuronide [cytosol] + H+ [cytosol]

407. beta-glucuronidase reaction product export Desmethylastemizole, periplasmatic (DES_ASTZLtepp)
   Desmethylastemizole [cytosol] => Desmethylastemizole [periplasm]

408. Desmethylastemizole diffusion extracellular to periplasm (DES_ASTZLtex)
   Desmethylastemizole [extracellular space] <=> Desmethylastemizole [periplasm]

409. Gemcitabine diffusion extracellular to periplasm (DFDCYTDtex)
   Gemcitabine [extracellular space] <=> Gemcitabine [periplasm]

410. Cytidine Deaminase (Gemcitabine), periplasmatic (DFDCYTDDepp)
   Gemcitabine + H2O + H+ => 2,2-Difluorodeoxyuridine + Ammonium  (periplasm)

411. 2,2-Difluorodeoxyuridine diffusion extracellular to periplasm (DFDURItex)
   2,2-Difluorodeoxyuridine [extracellular space] <=> 2,2-Difluorodeoxyuridine [periplasm]

412. glycochenodeoxycholate diffusion extracellular to periplasm (DGCHOLtex)
   glycochenodeoxycholate [extracellular space] <=> glycochenodeoxycholate [periplasm]

413. Deoxyguanosine diffusion extracellular to periplasm (DGSNtex)
   Deoxyguanosine [extracellular space] <=> Deoxyguanosine [periplasm]

414. deoxyguanosine transport in via proton symport, periplasmatic (DGSNt2pp)
   Deoxyguanosine [periplasm] + H+ [periplasm] => Deoxyguanosine [cytosol] + H+ [cytosol]

415. 5,6-Dihydro-5-fluorouracil diffusion extracellular to periplasm (DH5FURAtex)
   5,6-Dihydro-5-fluorouracil [extracellular space] <=> 5,6-Dihydro-5-fluorouracil [periplasm]

416. 5,6-Dihydro 5-Fluoro Uracil Transport via Faciliated Diffusion, periplasmatic (DH5FURAtpp)
   5,6-Dihydro-5-fluorouracil [periplasm] <=> 5,6-Dihydro-5-fluorouracil [cytosol]

417. 2,3-dihydroxicinnamic acid diffusion extracellular to periplasm (DHCINNMtex)
   2,3-dihydroxicinnamic acid [extracellular space] <=> 2,3-dihydroxicinnamic acid [periplasm]

418. 2,3-dihydroxicinnamic acid transport in via proton symport reversible, periplasmatic (DHCINNMt2rpp)
   2,3-dihydroxicinnamic acid [periplasm] + H+ [periplasm] <=> 2,3-dihydroxicinnamic acid [cytosol] + H+ [cytosol]

419. 3-(2,3-Dihydroxyphenyl)propanoate diffusion extracellular to periplasm (DHPPPNtex)
   3-(2,3-Dihydroxyphenyl)propanoate [extracellular space] <=> 3-(2,3-Dihydroxyphenyl)propanoate [periplasm]

420. 3-(2,3-Dihydroxyphenyl)propanoate transport in via proton symport reversible, periplasmatic (DHPPPNt2rpp)
   3-(2,3-Dihydroxyphenyl)propanoate [periplasm] + H+ [periplasm] <=> 3-(2,3-Dihydroxyphenyl)propanoate [cytosol] + H+ [cytosol]

421. Digoxin 16-Glucuronide diffusion extracellular to periplasm (DIGOXIN_GLCtex)
   Digoxin 16-Glucuronide [extracellular space] <=> Digoxin 16-Glucuronide [periplasm]

422. Glucuronate transport in via proton symport Digoxin 16-Glucuronide, periplasmatic (DIGOXIN_GLCt2pp)
   Digoxin 16-Glucuronide [periplasm] + H+ [periplasm] => Digoxin 16-Glucuronide [cytosol] + H+ [cytosol]

423. beta-glucuronidase reaction product export Digoxin, periplasmatic (DIGOXINtepp)
   Digoxin [cytosol] => Digoxin [periplasm]

424. Digoxin diffusion extracellular to periplasm (DIGOXINtex)
   Digoxin [extracellular space] <=> Digoxin [periplasm]

425. Deoxyinosine diffusion extracellular to periplasm (DINtex)
   Deoxyinosine [extracellular space] <=> Deoxyinosine [periplasm]

426. deoxyinosine transport in via proton symport, periplasmatic (DINSt2pp)
   Deoxyinosine [periplasm] + H+ [periplasm] => Deoxyinosine [cytosol] + H+ [cytosol]

427. Deleobuvir Glucuronide diffusion extracellular to periplasm (DLB_GLCtex)
   Deleobuvir Glucuronide [extracellular space] <=> Deleobuvir Glucuronide [periplasm]

428. Glucuronate transport in via proton symport Deleobuvir Glucuronide, periplasmatic (DLB_GLCt2pp)
   Deleobuvir Glucuronide [periplasm] + H+ [periplasm] => Deleobuvir Glucuronide [cytosol] + H+ [cytosol]

429. beta-glucuronidase reaction product export Deleobuvir, periplasmatic (DLBtepp)
   Deleobuvir [cytosol] => Deleobuvir [periplasm]

430. Deleobuvir diffusion extracellular to periplasm (DLBtex)
   Deleobuvir [extracellular space] <=> Deleobuvir [periplasm]

431. Dimethylamine diffusion extracellular to periplasm (DMAtex)
   Dimethylamine [extracellular space] <=> Dimethylamine [periplasm]

432. Dimethylamine transport via proton symport, reversible, periplasmatic (DMAt2rpp)
   Dimethylamine [periplasm] + H+ [periplasm] <=> Dimethylamine [cytosol] + H+ [cytosol]

433. Dimethyl sulfoxide diffusion extracellular to periplasm (DMSOtex)
   Dimethyl sulfoxide [extracellular space] <=> Dimethyl sulfoxide [periplasm]

434. Dimethyl sulfide diffusion extracellular to periplasm (DMStex)
   Dimethyl sulfide [extracellular space] <=> Dimethyl sulfide [periplasm]

435. beta-glucuronidase reaction product export 5-O-Desmethyl Donepezil, periplasmatic (DNPZ_5DEStepp)
   5-O-Desmethyl Donepezil [cytosol] => 5-O-Desmethyl Donepezil [periplasm]

436. 5-O-Desmethyl Donepezil diffusion extracellular to periplasm (DNPZ_5DEStex)
   5-O-Desmethyl Donepezil [extracellular space] <=> 5-O-Desmethyl Donepezil [periplasm]

437. beta-glucuronidase reaction product export 6-O-Desmethyldonepezil, periplasmatic (DNPZ_6DEStepp)
   6-O-Desmethyldonepezil [cytosol] => 6-O-Desmethyldonepezil [periplasm]

438. 6-O-Desmethyldonepezil diffusion extracellular to periplasm (DNPZ_6DEStex)
   6-O-Desmethyldonepezil [extracellular space] <=> 6-O-Desmethyldonepezil [periplasm]

439. Donepezil Metabolite M11 diffusion extracellular to periplasm (DNPZ_M11tex)
   Donepezil Metabolite M11 [extracellular space] <=> Donepezil Metabolite M11 [periplasm]

440. Glucuronate transport in via proton symport Donepezil Metabolite M11, periplasmatic (DNPZ_M11t2pp)
   Donepezil Metabolite M11 [periplasm] + H+ [periplasm] => Donepezil Metabolite M11 [cytosol] + H+ [cytosol]

441. Donepezil Metabolite M12 diffusion extracellular to periplasm (DNPZ_M12tex)
   Donepezil Metabolite M12 [extracellular space] <=> Donepezil Metabolite M12 [periplasm]

442. Glucuronate transport in via proton symport Donepezil Metabolite M12, periplasmatic (DNPZ_M12t2pp)
   Donepezil Metabolite M12 [periplasm] + H+ [periplasm] => Donepezil Metabolite M12 [cytosol] + H+ [cytosol]

443. Donepezil Metabolite M13 diffusion extracellular to periplasm (DNPZ_M13tex)
   Donepezil Metabolite M13 [extracellular space] <=> Donepezil Metabolite M13 [periplasm]

444. Glucuronate transport in via proton symport Donepezil Metabolite M13, periplasmatic (DNPZ_M13t2pp)
   Donepezil Metabolite M13 [periplasm] + H+ [periplasm] => Donepezil Metabolite M13 [cytosol] + H+ [cytosol]

445. Donepezil Metabolite M14 diffusion extracellular to periplasm (DNPZ_M14tex)
   Donepezil Metabolite M14 [extracellular space] <=> Donepezil Metabolite M14 [periplasm]

446. Glucuronate transport in via proton symport Donepezil Metabolite M14, periplasmatic (DNPZ_M14t2pp)
   Donepezil Metabolite M14 [periplasm] + H+ [periplasm] => Donepezil Metabolite M14 [cytosol] + H+ [cytosol]

447. beta-glucuronidase reaction product export Donepezil Metabolite M9, periplasmatic (DNPZ_M9tepp)
   Donepezil Metabolite M9 [cytosol] => Donepezil Metabolite M9 [periplasm]

448. Donepezil Metabolite M9 diffusion extracellular to periplasm (DNPZ_M9tex)
   Donepezil Metabolite M9 [extracellular space] <=> Donepezil Metabolite M9 [periplasm]

449. Etravarine Dihydroxylated Glucuronide diffusion extracellular to periplasm (DOH_ETR_GLCtex)
   Etravarine Dihydroxylated Glucuronide [extracellular space] <=> Etravarine Dihydroxylated Glucuronide [periplasm]

450. Glucuronate transport in via proton symport Etravarine Dihydroxylated Glucuronide, periplasmatic (DOH_ETR_GLCt2pp)
   Etravarine Dihydroxylated Glucuronide [periplasm] + H+ [periplasm] => Etravarine Dihydroxylated Glucuronide [cytosol] + H+ [cytosol]

451. beta-glucuronidase reaction product export Etravarine Dihydroxylated (M4  M5  M6), periplasmatic (DOH_ETRtepp)
   Etravarine Dihydroxylated (M4, M5, M6) [cytosol] => Etravarine Dihydroxylated (M4, M5, M6) [periplasm]

452. Etravarine Dihydroxylated (M4, M5, M6) diffusion extracellular to periplasm (DOH_ETRtex)
   Etravarine Dihydroxylated (M4, M5, M6) [extracellular space] <=> Etravarine Dihydroxylated (M4, M5, M6) [periplasm]

453. Dihydroxyvoriconazole Glucuronide diffusion extracellular to periplasm (DOH_VCZ_GLCtex)
   Dihydroxyvoriconazole Glucuronide [extracellular space] <=> Dihydroxyvoriconazole Glucuronide [periplasm]

454. Glucuronate transport in via proton symport Dihydroxyvoriconazole Glucuronide, periplasmatic (DOH_VCZ_GLCt2pp)
   Dihydroxyvoriconazole Glucuronide [periplasm] + H+ [periplasm] => Dihydroxyvoriconazole Glucuronide [cytosol] + H+ [cytosol]

455. beta-glucuronidase reaction product export Dihydroxyvoriconazole, periplasmatic (DOH_VCZtepp)
   Dihydroxyvoriconazole [cytosol] => Dihydroxyvoriconazole [periplasm]

456. Dihydroxyvoriconazole diffusion extracellular to periplasm (DOH_VCZtex)
   Dihydroxyvoriconazole [extracellular space] <=> Dihydroxyvoriconazole [periplasm]

457. 2-deoxy-D-ribose diffusion extracellular to periplasm (DRIBtex)
   2-deoxy-D-ribose [extracellular space] <=> 2-deoxy-D-ribose [periplasm]

458. Deoxyribose transport via ABC system, periplasmatic (DRIBabcpp)
   ATP [cytosol] + 2-deoxy-D-ribose [periplasm] + H2O [cytosol] => ADP [cytosol] + 2-deoxy-D-ribose [cytosol] + H+ [cytosol] + phosphate [cytosol]

459. Deoxyuridine diffusion extracellular to periplasm (DURItex)
   Deoxyuridine [extracellular space] <=> Deoxyuridine [periplasm]

460. deoxyuridine transport in via proton symport, periplasmatic (DURIt2pp)
   Deoxyuridine [periplasm] + H+ [periplasm] => Deoxyuridine [cytosol] + H+ [cytosol]

461. Dextrorphan O-Glucuronide diffusion extracellular to periplasm (DXO_GLCtex)
   Dextrorphan O-Glucuronide [extracellular space] <=> Dextrorphan O-Glucuronide [periplasm]

462. Glucuronate transport in via proton symport Dextrorphan O-Glucuronide, periplasmatic (DXO_GLCt2pp)
   Dextrorphan O-Glucuronide [periplasm] + H+ [periplasm] => Dextrorphan O-Glucuronide [cytosol] + H+ [cytosol]

463. beta-glucuronidase reaction product export Dextrorphan, periplasmatic (DXOtepp)
   Dextrorphan [cytosol] => Dextrorphan [periplasm]

464. Dextrorphan diffusion extracellular to periplasm (DXOtex)
   Dextrorphan [extracellular space] <=> Dextrorphan [periplasm]

465. Efavirenz Glucuronide diffusion extracellular to periplasm (EFV_GLCtex)
   Efavirenz Glucuronide [extracellular space] <=> Efavirenz Glucuronide [periplasm]

466. Glucuronate transport in via proton symport Efavirenz Glucuronide, periplasmatic (EFV_GLCt2pp)
   Efavirenz Glucuronide [periplasm] + H+ [periplasm] => Efavirenz Glucuronide [cytosol] + H+ [cytosol]

467. beta-glucuronidase reaction product export Efavirenz, periplasmatic (EFVtepp)
   Efavirenz [cytosol] => Efavirenz [periplasm]

468. Efavirenz diffusion extracellular to periplasm (EFVtex)
   Efavirenz [extracellular space] <=> Efavirenz [periplasm]

469. Eltrombopag Glucuronide (M2) diffusion extracellular to periplasm (ELTR_GLCtex)
   Eltrombopag Glucuronide (M2) [extracellular space] <=> Eltrombopag Glucuronide (M2) [periplasm]

470. Glucuronate transport in via proton symport Eltrombopag Glucuronide (M2), periplasmatic (ELTR_GLCt2pp)
   Eltrombopag Glucuronide (M2) [periplasm] + H+ [periplasm] => Eltrombopag Glucuronide (M2) [cytosol] + H+ [cytosol]

471. Eltrombopag M3 (Glucuronide Conjugate) diffusion extracellular to periplasm (ELTR_M3tex)
   Eltrombopag M3 (Glucuronide Conjugate) [extracellular space] <=> Eltrombopag M3 (Glucuronide Conjugate) [periplasm]

472. Glucuronate transport in via proton symport Eltrombopag M3 (Glucuronide Conjugate), periplasmatic (ELTR_M3t2pp)
   Eltrombopag M3 (Glucuronide Conjugate) [periplasm] + H+ [periplasm] => Eltrombopag M3 (Glucuronide Conjugate) [cytosol] + H+ [cytosol]

473. Eltrombopag M4 (Glucuronide Conjugate) diffusion extracellular to periplasm (ELTR_M4tex)
   Eltrombopag M4 (Glucuronide Conjugate) [extracellular space] <=> Eltrombopag M4 (Glucuronide Conjugate) [periplasm]

474. Glucuronate transport in via proton symport Eltrombopag M4 (Glucuronide Conjugate), periplasmatic (ELTR_M4t2pp)
   Eltrombopag M4 (Glucuronide Conjugate) [periplasm] + H+ [periplasm] => Eltrombopag M4 (Glucuronide Conjugate) [cytosol] + H+ [cytosol]

475. beta-glucuronidase reaction product export Eltrombopag, periplasmatic (ELTRtepp)
   Eltrombopag [cytosol] => Eltrombopag [periplasm]

476. Eltrombopag diffusion extracellular to periplasm (ELTRtex)
   Eltrombopag [extracellular space] <=> Eltrombopag [periplasm]

477. 17beta-estradiol 3-glucosiduronic acid diffusion extracellular to periplasm (ESTRADIOLGLCtex)
   17beta-estradiol 3-glucosiduronic acid [extracellular space] <=> 17beta-estradiol 3-glucosiduronic acid [periplasm]

478. Glucuronate transport in via proton symport estradiol-17-glucuronide, periplasmatic (ESTRADIOLGLCt2ipp)
   17beta-estradiol 3-glucosiduronic acid [periplasm] + H+ [periplasm] => 17beta-estradiol 3-glucosiduronic acid [cytosol] + H+ [cytosol]

479. beta-glucuronidase reaction product export estradiol, periplasmatic (ESTRADIOLtepp)
   Estradiol c [cytosol] => Estradiol c [periplasm]

480. estradiol diffusion extracellular to periplasm (ESTRADIOLtex)
   Estradiol c [extracellular space] <=> Estradiol c [periplasm]

481. 16-Glucuronide-estriol diffusion extracellular to periplasm (ESTRIOLGLCtex)
   16-Glucuronide-estriol [extracellular space] <=> 16-Glucuronide-estriol [periplasm]

482. Glucuronate transport in via proton symport estriol-16-glucuronide, periplasmatic (ESTRIOLGLCt2pp)
   16-Glucuronide-estriol [periplasm] + H+ [periplasm] => 16-Glucuronide-estriol [cytosol] + H+ [cytosol]

483. beta-glucuronidase reaction product export estriol, periplasmatic (ESTRIOLtepp)
   Estriol c [cytosol] => Estriol c [periplasm]

484. estriol diffusion extracellular to periplasm (ESTRIOLtex)
   Estriol c [extracellular space] <=> Estriol c [periplasm]

485. estrone 3-glucosiduronic acid diffusion extracellular to periplasm (ESTRONEGLCtex)
   estrone 3-glucosiduronic acid [extracellular space] <=> estrone 3-glucosiduronic acid [periplasm]

486. Glucuronate transport in via proton symport Estrone-3-glucuronide, periplasmatic (ESTRONEGLCt2pp)
   estrone 3-glucosiduronic acid [periplasm] + H+ [periplasm] => estrone 3-glucosiduronic acid [cytosol] + H+ [cytosol]

487. estrone diffusion extracellular to periplasm (ESTRONEtex)
   Estrone cytosol [extracellular space] <=> Estrone cytosol [periplasm]

488. beta-glucuronidase reaction product export estrone, periplasmatic (ESTRONEtpp)
   Estrone cytosol [cytosol] => Estrone cytosol [periplasm]

489. etha[c] diffusion extracellular to periplasm (ETHAtex)
   Ethanolamine [extracellular space] <=> Ethanolamine [periplasm]

490. Ethanolamine transport in via proton symport, periplasmatic (ETHAt2pp)
   Ethanolamine [periplasm] + H+ [periplasm] => Ethanolamine [cytosol] + H+ [cytosol]

491. ethanesulfonate diffusion extracellular to periplasm (ETHSO3tex)
   ethanesulfonate [extracellular space] <=> ethanesulfonate [periplasm]

492. ethanesulfonate transport via ABC system, periplasmatic (ETHSO3abcpp)
   ATP [cytosol] + ethanesulfonate [periplasm] + H2O [cytosol] => ADP [cytosol] + ethanesulfonate [cytosol] + H+ [cytosol] + phosphate [cytosol]

493. ethanol diffusion extracellular to periplasm (ETOHtex)
   Ethanol [extracellular space] <=> Ethanol [periplasm]

494. ethanol reversible transport via proton symport, periplasmatic (ETOHt2rpp)
   Ethanol [periplasm] + H+ [periplasm] <=> Ethanol [cytosol] + H+ [cytosol]

495. Ezetimibe Glucuronide diffusion extracellular to periplasm (EZTMB_GLCtex)
   Ezetimibe Glucuronide [extracellular space] <=> Ezetimibe Glucuronide [periplasm]

496. Glucuronate transport in via proton symport Ezetimibe Glucuronide, periplasmatic (EZTMB_GLCt2pp)
   Ezetimibe Glucuronide [periplasm] + H+ [periplasm] => Ezetimibe Glucuronide [cytosol] + H+ [cytosol]

497. beta-glucuronidase reaction product export Ezetimibe, periplasmatic (EZTMBtepp)
   Ezetimibe [cytosol] => Ezetimibe [periplasm]

498. Ezetimibe diffusion extracellular to periplasm (EZTMBtex)
   Ezetimibe [extracellular space] <=> Ezetimibe [periplasm]

499. formaldehyde diffusion extracellular to periplasm (FALDtex)
   formaldehyde [extracellular space] <=> formaldehyde [periplasm]

500. Free Diffusion, periplasmatic (r1421pp)
   formaldehyde [periplasm] <=> formaldehyde [cytosol]

501. 5-Fluorocytosine diffusion extracellular to periplasm (FCSNtex)
   5-Fluorocytosine [extracellular space] <=> 5-Fluorocytosine [periplasm]

502. 5-fluorocytosine transport via Faciliated Diffusion, periplasmatic (FCSNtpp)
   5-Fluorocytosine [periplasm] <=> 5-Fluorocytosine [cytosol]

503. Fe2+ diffusion extracellular to periplasm (FE2tex)
   Fe2+ [extracellular space] <=> Fe2+ [periplasm]

504. iron (II) transport via ABC system, periplasmatic (FE2abcpp)
   ATP [cytosol] + Fe2+ [periplasm] + H2O [cytosol] => ADP [cytosol] + Fe2+ [cytosol] + H+ [cytosol] + phosphate [cytosol]

505. Fe3+ diffusion extracellular to periplasm (FE3tex)
   Fe3+ [extracellular space] <=> Fe3+ [periplasm]

506. iron (III) transport via ABC system, periplasmatic (FE3abcpp), EC 3.6.3.30
   ATP [cytosol] + Fe3+ [periplasm] + H2O [cytosol] => ADP [cytosol] + Fe3+ [cytosol] + H+ [cytosol] + phosphate [cytosol]

507. iron III transport, periplasmatic (FE3t4pp)
   Fe3+ [periplasm] => Fe3+ [cytosol]

508. Ferrichrome diffusion extracellular to periplasm (FECRMtex)
   Ferrichrome [extracellular space] <=> Ferrichrome [periplasm]

509. Ferrichrome transport via ABC module, periplasmatic (FECRMabcpp), EC 3.6.3.34
   ATP [cytosol] + Ferrichrome [periplasm] + H2O [cytosol] => ADP [cytosol] + Ferrichrome [cytosol] + H+ [cytosol] + phosphate [cytosol]

510. Folate secretion, periplasmatic (FOLtepp)
   Folate [cytosol] => Folate [periplasm]

511. Folate diffusion extracellular to periplasm (FOLtex)
   Folate [extracellular space] <=> Folate [periplasm]

512. Formate diffusion extracellular to periplasm (FORtex)
   Formate [extracellular space] <=> Formate [periplasm]

513. formate transport in via proton symport, periplasmatic (FORt2rpp)
   Formate [periplasm] + H+ [periplasm] <=> Formate [cytosol] + H+ [cytosol]

514. D-Fructuronate diffusion extracellular to periplasm (FRUURtex)
   D-Fructuronate [extracellular space] <=> D-Fructuronate [periplasm]

515. D-fructuronate transport via proton symport, reversible, periplasmatic (FRUURt2rpp)
   D-Fructuronate [periplasm] + H+ [periplasm] <=> D-Fructuronate [cytosol] + H+ [cytosol]

516. D-Fructose diffusion extracellular to periplasm (FRUtex)
   D-Fructose [extracellular space] <=> D-Fructose [periplasm]

517. D-fructose transport via PEP:Pyr PTS, periplasmatic (FRUptspp)
   D-Fructose [periplasm] + Phosphoenolpyruvate [cytosol] => D-Fructose 1-phosphate [cytosol] + Pyruvate [cytosol]

518. L-Fucose 1-phosphate diffusion extracellular to periplasm (FUC1P_Ltex)
   L-Fucose 1-phosphate [extracellular space] <=> L-Fucose 1-phosphate [periplasm]

519. Fucose 1-phosphate transport via phosphate antiport, periplasmatic (F1PPtpp)
   L-Fucose 1-phosphate [periplasm] + 2 phosphate [cytosol] <=> L-Fucose 1-phosphate [cytosol] + 2 phosphate [periplasm]

520. Fumarate diffusion extracellular to periplasm (FUMtex)
   Fumarate [extracellular space] <=> Fumarate [periplasm]

521. Fumarate transport via proton symport (2 H), periplasmatic (FUMt2_2pp)
   Fumarate [periplasm] + 2 H+ [periplasm] => Fumarate [cytosol] + 2 H+ [cytosol]

522. Fumarate transport via diffusion, periplasmatic (FUMtpp)
   Fumarate [cytosol] <=> Fumarate [periplasm]

523. fumarate irreversible transport via symport, periplasmatic (FUMt2pp)
   Fumarate [periplasm] + H+ [periplasm] => Fumarate [cytosol] + H+ [cytosol]

524. fluvstatin-glucuronide diffusion extracellular to periplasm (FVSGLUCtex)
   fluvstatin-glucuronide [extracellular space] <=> fluvstatin-glucuronide [periplasm]

525. Glucuronate transport in via proton symport fluvstatin-glucuronide, periplasmatic (FVSGLUCt2pp)
   fluvstatin-glucuronide [periplasm] + H+ [periplasm] => fluvstatin-glucuronide [cytosol] + H+ [cytosol]

526. des-isopropyl-dihydro-fluvastatin-tetranor-glucuronide diffusion extracellular to periplasm (FVSTETGLUtex)
   des-isopropyl-dihydro-fluvastatin-tetranor-glucuronide [extracellular space] <=> des-isopropyl-dihydro-fluvastatin-tetranor-glucuronide [periplasm]

527. Glucuronate transport in via proton symport des-isopropyl-dihydro-fluvastatin-tetranor-glucuronide, periplasmatic (FVSTETGLUt2pp)
   des-isopropyl-dihydro-fluvastatin-tetranor-glucuronide [periplasm] + H+ [periplasm] => des-isopropyl-dihydro-fluvastatin-tetranor-glucuronide [cytosol] + H+ [cytosol]

528. beta-glucuronidase reaction product export des-isopropyl-dihydro-fluvastatin-tetranor, periplasmatic (FVSTETtepp)
   des-isopropyl-dihydro-fluvastatin-tetranor [cytosol] => des-isopropyl-dihydro-fluvastatin-tetranor [periplasm]

529. des-isopropyl-dihydro-fluvastatin-tetranor diffusion extracellular to periplasm (FVSTETtex)
   des-isopropyl-dihydro-fluvastatin-tetranor [extracellular space] <=> des-isopropyl-dihydro-fluvastatin-tetranor [periplasm]

530. beta-glucuronidase reaction product export fluvastatin, periplasmatic (FVStepp)
   fluvastatin [cytosol] => fluvastatin [periplasm]

531. fluvastatin diffusion extracellular to periplasm (FVStex)
   fluvastatin [extracellular space] <=> fluvastatin [periplasm]

532. D-Glucose 6-phosphate diffusion extracellular to periplasm (G6Ptex)
   D-Glucose 6-phosphate [extracellular space] <=> D-Glucose 6-phosphate [periplasm]

533. Glucose-6-phosphate transport via phosphate antiport, periplasmatic (G6Pt6_2pp)
   D-Glucose 6-phosphate [periplasm] + 2 phosphate [cytosol] => D-Glucose 6-phosphate [cytosol] + 2 phosphate [periplasm]

534. D-Galactonate diffusion extracellular to periplasm (GALCTN_Dtex)
   D-Galactonate [extracellular space] <=> D-Galactonate [periplasm]

535. D-galactonate transport via proton symport, reversible, periplasmatic (GALCTNt2rpp)
   D-Galactonate [periplasm] + H+ [periplasm] <=> D-Galactonate [cytosol] + H+ [cytosol]

536. D-Galactarate diffusion extracellular to periplasm (GALCT_Dtex)
   D-Galactarate [extracellular space] <=> D-Galactarate [periplasm]

537. galactarate transport in via proton symport, periplasmatic (GALACtpp)
   D-Galactarate [periplasm] + H+ [periplasm] <=> D-Galactarate [cytosol] + H+ [cytosol]

538. galactitol diffusion extracellular to periplasm (GALTtex)
   galactitol [extracellular space] <=> galactitol [periplasm]

539. Galactitol transport via PEP:Pyr PTS, periplasmatic (GALTptspp)
   galactitol [periplasm] + Phosphoenolpyruvate [cytosol] => Galactitol 1-phosphate [cytosol] + Pyruvate [cytosol]

540. galacturonate transport in via proton symport, periplasmatic (GALURt2rpp)
   D-Galacturonate [cytosol] + H+ [cytosol] <=> D-Galacturonate [periplasm] + H+ [periplasm]

541. D-Galacturonate diffusion extracellular to periplasm (GALURtex)
   D-Galacturonate [extracellular space] <=> D-Galacturonate [periplasm]

542. D-Galactose diffusion extracellular to periplasm (GALtex)
   D-Galactose [extracellular space] <=> D-Galactose [periplasm]

543. D-galactose transport via ABC system, periplasmatic (GALabcpp), EC 3.6.3.17
   ATP [cytosol] + D-Galactose [periplasm] + H2O [cytosol] => ADP [cytosol] + D-Galactose [cytosol] + H+ [cytosol] + phosphate [cytosol]

544. Galactose Transport (Uniport), periplasmatic (GALt1rpp)
   D-Galactose [periplasm] <=> D-Galactose [cytosol]

545. D-Galactose Transport via Proton Symport, periplasmatic (GALt2_2ipp)
   D-Galactose [periplasm] + 2 H+ [periplasm] => D-Galactose [cytosol] + 2 H+ [cytosol]

546. D-Glucosamine diffusion extracellular to periplasm (GAMtex)
   D-Glucosamine [extracellular space] <=> D-Glucosamine [periplasm]

547. D-glucosamine transport via PEP:Pyr PTS, periplasmatic (GAMptspp)
   D-Glucosamine [periplasm] + Phosphoenolpyruvate [cytosol] => D-Glucosamine 6-phosphate [cytosol] + Pyruvate [cytosol]

548. gamma-butyrobetaine transport, periplasmatic (GBBTNtpp)
   gamma-butyrobetaine [cytosol] => gamma-butyrobetaine [periplasm]

549. Glycocholate diffusion extracellular to periplasm (GCHOLAtex)
   glycocholate [extracellular space] <=> glycocholate [periplasm]

550. glucuronide-conjugate of 3-methoxy-acetaminophen diffusion extracellular to periplasm (GLC3MEACPtex)
   glucuronide-conjugate of 3-methoxy-acetaminophen [extracellular space] <=> glucuronide-conjugate of 3-methoxy-acetaminophen [periplasm]

551. Glucuronate transport in via proton symport glucuronide-conjugate of 3-methoxy-acetaminophen, periplasmatic (GLC3MEACPt2pp)
   glucuronide-conjugate of 3-methoxy-acetaminophen [periplasm] + H+ [periplasm] => glucuronide-conjugate of 3-methoxy-acetaminophen [cytosol] + H+ [cytosol]

552. D-gluconate diffusion extracellular to periplasm (GLCNtex)
   D-gluconate [extracellular space] <=> D-gluconate [periplasm]

553. D-gluconate transport via proton symport, reversible, periplasmatic (GLCNt2rpp)
   D-gluconate [periplasm] + H+ [periplasm] <=> D-gluconate [cytosol] + H+ [cytosol]

554. D-glucarate(2-) diffusion extracellular to periplasm (GLCRtex)
   D-glucarate(2-) [extracellular space] <=> D-glucarate(2-) [periplasm]

555. glucarate transport in via proton symport, periplasmatic (GLCRt2pp)
   D-glucarate(2-) [periplasm] + H+ [periplasm] <=> D-glucarate(2-) [cytosol] + H+ [cytosol]

556. D-glucuronate diffusion extracellular to periplasm (GLCURtex)
   D-glucuronate [extracellular space] <=> D-glucuronate [periplasm]

557. glucuronate transport in via proton symport, periplasmatic (GLCURt2rpp)
   D-glucuronate [periplasm] + H+ [periplasm] <=> D-glucuronate [cytosol] + H+ [cytosol]

558. D-glucose diffusion extracellular to periplasm (GLC_Dtex)
   D-glucose [extracellular space] <=> D-glucose [periplasm]

559. D-glucose transport via ABC system, periplasmatic (GLCabcpp), EC 3.6.3.17
   ATP [cytosol] + D-glucose [periplasm] + H2O [cytosol] => ADP [cytosol] + D-glucose [cytosol] + H+ [cytosol] + phosphate [cytosol]

560. D-glucose transport via PEP:Pyr PTS, periplasmatic (GLCptspp)
   D-glucose [periplasm] + Phosphoenolpyruvate [cytosol] => D-Glucose 6-phosphate [cytosol] + Pyruvate [cytosol]

561. D-glucose transport in via proton symport, periplasmatic (GLCt2pp)
   D-glucose [periplasm] + H+ [periplasm] => D-glucose [cytosol] + H+ [cytosol]

562. L-glutamine diffusion extracellular to periplasm (GLN_Ltex)
   L-glutamine [extracellular space] <=> L-glutamine [periplasm]

563. L-glutamine transport via ABC system, periplasmatic (GLNabcpp), EC 3.6.3.21
   ATP [cytosol] + L-glutamine [periplasm] + H2O [cytosol] => ADP [cytosol] + L-glutamine [cytosol] + H+ [cytosol] + phosphate [cytosol]

564. L-glutamine reversible transport via proton symport, periplasmatic (GLNt2rpp)
   L-glutamine [periplasm] + H+ [periplasm] <=> L-glutamine [cytosol] + H+ [cytosol]

565. Galantamine Glucuronide diffusion extracellular to periplasm (GLTMN_GLCtex)
   Galantamine Glucuronide [extracellular space] <=> Galantamine Glucuronide [periplasm]

566. Glucuronate transport in via proton symport Galantamine Glucuronide, periplasmatic (GLTMN_GLCt2pp)
   Galantamine Glucuronide [periplasm] + H+ [periplasm] => Galantamine Glucuronide [cytosol] + H+ [cytosol]

567. beta-glucuronidase reaction product export Galantamine, periplasmatic (GLTMNtepp)
   Galantamine [cytosol] => Galantamine [periplasm]

568. Galantamine diffusion extracellular to periplasm (GLTMNtex)
   Galantamine [extracellular space] <=> Galantamine [periplasm]

569. L-glutamate diffusion extracellular to periplasm (GLU_Ltex)
   L-glutamate [extracellular space] <=> L-glutamate [periplasm]

570. L-glutamate transport via ABC system, periplasmatic (GLUabcpp), EC 3.6.3.21
   ATP [cytosol] + L-glutamate [periplasm] + H2O [cytosol] => ADP [cytosol] + L-glutamate [cytosol] + H+ [cytosol] + phosphate [cytosol]

571. L-glutamate transport in via proton symport, periplasmatic (GLUt2pp)
   L-glutamate [periplasm] + H+ [periplasm] => L-glutamate [cytosol] + H+ [cytosol]

572. Major Facilitator (Mfs) Tcdb:2.A.18.6.3, periplasmatic (r1144pp)
   L-glutamate [periplasm] + Sodium [periplasm] => L-glutamate [cytosol] + Sodium [cytosol]

573. Glycyl-L-asparagine diffusion extracellular to periplasm (GLYASNtex)
   Glycyl-L-asparagine [extracellular space] <=> Glycyl-L-asparagine [periplasm]

574. Glycyl-L-asparagine transport via ABC system, periplasmatic (GLYASNabcpp)
   ATP [cytosol] + Glycyl-L-asparagine [periplasm] + H2O [cytosol] => ADP [cytosol] + Glycyl-L-asparagine [cytosol] + H+ [cytosol] + phosphate [cytosol]

575. Glycyl-L-aspartate diffusion extracellular to periplasm (GLYASPtex)
   Glycyl-L-aspartate [extracellular space] <=> Glycyl-L-aspartate [periplasm]

576. Glycyl-L-aspartate transport via ABC system, periplasmatic (GLYASPabcpp)
   ATP [cytosol] + Glycyl-L-aspartate [periplasm] + H2O [cytosol] => ADP [cytosol] + Glycyl-L-aspartate [cytosol] + H+ [cytosol] + phosphate [cytosol]

577. glycine betaine diffusion extracellular to periplasm (GLYBtex)
   glycine betaine [extracellular space] <=> glycine betaine [periplasm]